Glycine and Serine Metabolism in an organism or community that the file does not name
Subsystem of mutant_pgi (IdunBurgos/SteadierCom-Case-Studies), a genome-scale metabolic model of an organism or community that the file does not name. It holds 18 reactions and 20 genes.
The model file names no subsystems; reactions are grouped by the subsystem or pathway that their identifiers have in BiGG, VMH, KEGG or MetaCyc, so a group may be only a fragment of its pathway.

1. L-threonine dehydrogenase (THRD), EC 1.1.1.103
   NAD+ + L-Threonine → L-2-Amino-3-oxobutanoate + H+ + NADH  (cytosol)
   Genes: tdh or yiaY

2. Glycine C-acetyltransferase (GLYAT), EC 2.3.1.29, 2.3.1.37
   Acetyl-CoA + Glycine ⇌ L-2-Amino-3-oxobutanoate + CoA  (cytosol)
   Genes: kbl

3. Glycerate kinase (GLYCK2), EC 2.7.1.31, 2.7.1.165
   ATP + (R)-Glycerate → D-Glycerate 2-phosphate + ADP + H+  (cytosol)
   Genes: garK

4. (S)-alpha-hydroxyglutarate dehydrogenase (AHGDx), EC 1.1.1.272, 1.1.1.399
   (S)-2-Hydroxyglutarate + NAD+ ⇌ 2-Oxoglutarate + H+ + NADH  (cytosol)
   Genes: serA

5. (R)-alpha-hydroxyglutarate dehydrogenase (ARHGDx)
   NAD+ + (R)-2-Hydroxyglutarate ⇌ 2-Oxoglutarate + H+ + NADH  (cytosol)
   Genes: serA

6. Phospho-L-serine phosphatase (periplasmic) (PSP_Lpp), EC 3.1.3.3
   H2O + O-Phospho-L-serine → Phosphate + L-Serine  (periplasm)
   Genes: aphA or phoA

7. Sarcosine oxidase (SARCOX), EC 1.5.3.1
   H2O + O2 + Sarcosine → Formaldehyde + Glycine + Hydrogen peroxide  (cytosol)
   Genes: solA

8. 4-hydroxy-L-threonine aldolase (4HTHRA)
   4-Hydroxy-L-threonine ⇌ Glycolaldehyde + Glycine  (cytosol)
   Genes: ltaE

9. N-methyltryptophan oxidase (MTRPOX), EC 1.5.3.2
   N-Methyltryptophan + H2O + O2 → Formaldehyde + Hydrogen peroxide + L-Tryptophan  (cytosol)
   Genes: solA

10. Phosphoglycerate dehydrogenase (PGCD), EC 1.1.1.95
   3-Phospho-D-glycerate + NAD+ → 3-Phosphohydroxypyruvate + H+ + NADH  (cytosol)
   Genes: serA

11. Phosphoserine transaminase (PSERT), EC 2.6.1.52
   3-Phosphohydroxypyruvate + L-Glutamate → 2-Oxoglutarate + O-Phospho-L-serine  (cytosol)
   Genes: serC

12. Phosphoserine phosphatase (L-serine) (PSP_L), EC 3.1.3.3
   H2O + O-Phospho-L-serine → Phosphate + L-Serine  (cytosol)
   Genes: serB

13. L-serine deaminase (SERD_L), EC 4.3.1.15, 4.3.1.19, 4.3.1.17
   L-Serine → Ammonium + Pyruvate  (cytosol)
   Genes: tdcG or sdaA or sdaB or tnaA or tdcB

14. Glycine hydroxymethyltransferase, reversible (GHMT2r), EC 2.1.2.1
   L-Serine + 5,6,7,8-Tetrahydrofolate → Glycine + H2O + 5,10-Methylenetetrahydrofolate  (cytosol)
   Genes: glyA

15. L-serine dehydrogenase (LSERDHr), EC 1.1.1.276
   NADP+ + L-Serine ⇌ 2-Aminomalonate semialdehyde + H+ + NADPH  (cytosol)
   Genes: ydfG

16. D-serine dehydrogenase (DSERDHr)
   NADP+ + D-Serine ⇌ 2-Aminomalonate semialdehyde + H+ + NADPH  (cytosol)
   Genes: ydfG

17. D-serine deaminase (SERD_D), EC 4.3.1.18
   D-Serine → Ammonium + Pyruvate  (cytosol)
   Genes: dsdA

18. S-2-hydroxyglutarate oxidase (SHGO)
   (S)-2-Hydroxyglutarate + O2 → 2-Oxoglutarate + Hydrogen peroxide  (cytosol)
   Genes: lhgO